# Phosphatidylethanolamine Biosynthesis PE(20:2(11Z,14Z)/24:0) (SMP0082567, PW083585)

Organism: Bos taurus
Category: Metabolite Pathway / Metabolic
Propagated by homology from SMP0015488

## Description
Phosphatidylethanolamines (PE) are a class of phospholipids that incorporate a phosphoric acid headgroup into a diacylglycerol backbone. They are the second most abundant phospholipid in eukaryotic cell membranes, and contrary to phosphatidylcholine, it is concentrated with phosphatidylserine in the cell membrane's inner leaflet. In the visualization, all enzymes that are dark green in colour are membrane-localized. The first pathway synthesizes phosphatidylethanolamine from ethanolamine via the Kennedy pathway. First, the cytosol-localized enzyme choline/ethanolamine kinase catalyzes the conversion of choline into phosphocholine. Second, choline-phosphate cytidylyltransferase, localized to the endoplasmic reticulum membrane, catalyzes the conversion of phosphocholine to CDP-choline. Last, choline/ethanolaminephosphotransferase catalyzes phosphatidylcholine biosynthesis from CDP-choline. It requires either magnesium or manganese ions as cofactors. Phosphatidylethanolamine is also synthesized from phosphatidylserine at the mitochondrial inner membrane by phosphatidylserine decarboxylase. Phosphatidylserine, itself, is synthesized using a base-exchange reaction with phosphatidylcholine. This reaction is catalyzed by phosphatidylserine synthase which is located in the endoplasmic reticulum membrane.

## Proteins
Phosphatidylserine decarboxylase proenzyme, mitochondrial (PISD, Q58DH2); Ethanolamine-phosphate cytidylyltransferase (PCYT2, Q5EA75); Choline kinase alpha (CHKA, F1MI39); Phosphatidylserine synthase 1 (PTDSS1, Q2KHY9); Ethanolaminephosphotransferase 1 (SELENOI, Q17QM4)

## Metabolites
Adenosine diphosphate; Adenosine triphosphate; CDP-Ethanolamine; Carbon dioxide; Choline; Cytidine monophosphate; Cytidine triphosphate; DG(20:2(11Z,14Z)/24:0/0:0); Ethanolamine; Hydrogen Ion; L-Serine; O-Phosphoethanolamine; PC(20:2(11Z,14Z)/24:0); PE(20:2(11Z,14Z)/24:0); PS(20:2(11Z,14Z)/24:0); Pyrophosphate

## Steps
1. L-Serine + PC(20:2(11Z,14Z)/24:0) => Choline + PS(20:2(11Z,14Z)/24:0); catalysed by Phosphatidylserine synthase 1 (PTDSS1); EC 2.7.8.-
2. Transport: PS(20:2(11Z,14Z)/24:0) [Endoplasmic Reticulum Membrane] => PS(20:2(11Z,14Z)/24:0) [Mitochondrial Inner Membrane]
3. PS(20:2(11Z,14Z)/24:0) => PE(20:2(11Z,14Z)/24:0) + Carbon dioxide; catalysed by Phosphatidylserine decarboxylase proenzyme, mitochondrial (PISD)
4. Transport: PE(20:2(11Z,14Z)/24:0) [Endoplasmic Reticulum Membrane] => PE(20:2(11Z,14Z)/24:0) [Mitochondrial Inner Membrane]
5. Ethanolamine + Adenosine triphosphate => Adenosine diphosphate + Hydrogen Ion + O-Phosphoethanolamine; catalysed by Choline kinase alpha (CHKA); EC 2.7.1.82
6. Cytidine triphosphate + O-Phosphoethanolamine => CDP-Ethanolamine + Pyrophosphate; catalysed by Ethanolamine-phosphate cytidylyltransferase (PCYT2); EC 2.7.7.14
7. CDP-Ethanolamine + DG(20:2(11Z,14Z)/24:0/0:0) => Cytidine monophosphate + PE(20:2(11Z,14Z)/24:0); catalysed by Ethanolaminephosphotransferase 1 (SELENOI)

## Linked pathways
Phosphatidylcholine Biosynthesis via PC(20:2(11Z,14Z)/24:0)

## References
PMID 19393038, PMID 16305752, PMID 6859873